A KEGG organism pathway
Organism: Rhodococcus erythropolis BG43 (Prokaryotes > Bacteria > Actinomycetota > Rhodococcus)
The steps and any description are KEGG's general ones. This genome's genes are matched to them by orthology.
Only part of this genome's gene assignments is listed here.

## Reactions
  Anthranilate => Anthraniloyl-CoA. ATP + Anthranilate + CoA <=> AMP + Diphosphate + Anthraniloyl-CoA (R00982, EC 6.2.1.32). Catalysed by 2-aminobenzoate-CoA ligase: XU06_29665.
  Anthraniloyl-CoA => 2-Amino-5-oxocyclohex-1-enecarbonyl-CoA. Anthraniloyl-CoA + Oxygen + 2 NADH + 2 H+ <=> 2-Amino-5-oxocyclohex-1-enecarbonyl-CoA + H2O + 2 NAD+ (R03998, EC 1.14.13.40). Catalysed by anthraniloyl-CoA monooxygenase: XU06_29655.
  Anthraniloyl-CoA => 2-Amino-5-oxocyclohex-1-enecarbonyl-CoA. Anthraniloyl-CoA + Oxygen + 2 NADPH + 2 H+ <=> 2-Amino-5-oxocyclohex-1-enecarbonyl-CoA + H2O + 2 NADP+ (R03999, EC 1.14.13.40). Catalysed by anthraniloyl-CoA monooxygenase: XU06_29655.
  Benzoyl phosphate => Benzoate. Benzoyl phosphate + H2O <=> Benzoate + Orthophosphate (R01421, EC 3.6.1.7). Catalysed by acylphosphatase: XU06_11640.
  4-Hydroxy-3-methoxy-benzaldehyde => Vanillate. 4-Hydroxy-3-methoxy-benzaldehyde + NAD+ + H2O <=> Vanillate + NADH + H+ (R05699, EC 1.2.1.67). Catalysed by vanillin dehydrogenase: XU06_30275.
  4-Hydroxybenzaldehyde => 4-Hydroxybenzoate. 4-Hydroxybenzaldehyde + NAD+ + H2O <=> 4-Hydroxybenzoate + NADH + H+ (R01293, EC 1.2.1.28). Catalysed by benzaldehyde dehydrogenase (NAD): XU06_26930.
  Links Ferulate and Feruloyl-CoA. Ferulate + CoA + ATP <=> Feruloyl-CoA + Products of ATP breakdown (R05744, EC 6.2.1.34). Catalysed by trans-feruloyl-CoA synthase: XU06_28810.
  Benzaldehyde => Benzoate. Benzaldehyde + NAD+ + H2O <=> Benzoate + NADH + H+ (R01419, EC 1.2.1.28). Catalysed by benzaldehyde dehydrogenase (NAD): XU06_26930.
  Crotonoyl-CoA => (S)-3-Hydroxybutanoyl-CoA. (S)-3-Hydroxybutanoyl-CoA <=> Crotonoyl-CoA + H2O (R03026, EC 4.2.1.17). Catalysed by enoyl-CoA hydratase: XU06_11285, XU06_18540.
  Benzonitrile => Benzamide. Benzonitrile + H2O <=> Benzamide (R05596, EC 4.2.1.84). Catalysed by nitrile hydratase subunit alpha: XU06_28845; nitrile hydratase subunit beta: XU06_28850.
  Benzamide => Benzoate. Benzamide + H2O <=> Benzoate + Ammonia (R05590, EC 3.5.1.4). Catalysed by amidase: XU06_00755, amiE (XU06_02570), XU06_17400, XU06_18095, XU06_20045, XU06_24135, XU06_27560, XU06_28155, XU06_28705, XU06_28840.

## Other genes on the map
  XU06_30340: p-hydroxycinnamoyl CoA hydratase/lyase [K18383; EC 4.1.2.61]

The pathway described above: Aminobenzoate degradation - Rhodococcus erythropolis BG43
KEGG pathway reb00627
Class: Metabolism > Xenobiotics biodegradation and metabolism
